A KEGG organism pathway
Organism: Wohlfahrtiimonas chitiniclastica (Prokaryotes > Bacteria > other Gammaproteobacteria > Wohlfahrtiimonas)
Derived from the reference map by orthology, which does not show that the pathway is active here.

[Reaction sequence 1]
1. alpha-D-Glucose => alpha-D-Glucose 6-phosphate. ATP + alpha-D-Glucose <=> ADP + alpha-D-Glucose 6-phosphate (R01786, EC 2.7.1.2). Catalysed by glucokinase: PE074_06855.
2. alpha-D-Glucose 6-phosphate <=> D-Fructose 6-phosphate (R13199, EC 5.3.1.9). Catalysed by glucose-6-phosphate isomerase: pgi (PE074_03515).
3. D-Fructose 6-phosphate => D-Fructose 1,6-bisphosphate. ATP + D-Fructose 6-phosphate <=> ADP + D-Fructose 1,6-bisphosphate (R00756, EC 2.7.1.11). Catalysed by ATP-dependent phosphofructokinase / diphosphate-dependent phosphofructokinase: PE074_02055.
4. D-Fructose 1,6-bisphosphate <=> Glycerone phosphate + D-Glyceraldehyde 3-phosphate (R01068, EC 4.1.2.13). Catalysed by fructose-bisphosphate aldolase, class II: fbaA (PE074_02100).
5. Glycerone phosphate <=> D-Glyceraldehyde 3-phosphate. D-Glyceraldehyde 3-phosphate <=> Glycerone phosphate (R01015, EC 5.3.1.1). Catalysed by triosephosphate isomerase (TIM): tpiA (PE074_00600).
6. D-Glyceraldehyde 3-phosphate <=> 3-Phospho-D-glyceroyl phosphate. D-Glyceraldehyde 3-phosphate + Orthophosphate + NAD+ <=> 3-Phospho-D-glyceroyl phosphate + NADH + H+ (R01061, EC 1.2.1.12). Catalysed by glyceraldehyde 3-phosphate dehydrogenase (phosphorylating): gap (PE074_07840).
7. 3-Phospho-D-glyceroyl phosphate <=> 3-Phospho-D-glycerate. ATP + 3-Phospho-D-glycerate <=> ADP + 3-Phospho-D-glyceroyl phosphate (R01512, EC 2.7.2.3). Catalysed by phosphoglycerate kinase: PE074_03630.
8. 3-Phospho-D-glycerate <=> 2-Phospho-D-glycerate. 2-Phospho-D-glycerate <=> 3-Phospho-D-glycerate (R01518, EC 5.4.2.12). Catalysed by 2,3-bisphosphoglycerate-independent phosphoglycerate mutase: gpmI (PE074_07605).
9. 2-Phospho-D-glycerate <=> Phosphoenolpyruvate. 2-Phospho-D-glycerate <=> Phosphoenolpyruvate + H2O (R00658, EC 4.2.1.11). Catalysed by enolase 1/2/3: eno (PE074_02245).
10. Phosphoenolpyruvate => Pyruvate. ATP + Pyruvate <=> ADP + Phosphoenolpyruvate (R00200, EC 2.7.1.40). Catalysed by pyruvate kinase: pyk (PE074_09160), pykF (PE074_09435).

[Reaction sequence 2]
1. Acetyl-CoA + Oxaloacetate <=> Citrate. Citrate + CoA <=> Acetyl-CoA + H2O + Oxaloacetate (R00351, EC 2.3.3.1, 2.3.3.5). Catalysed by citrate synthase: PE074_02235; 2-methylcitrate synthase: prpC (PE074_01905).
2. Citrate => Isocitrate. Citrate <=> cis-Aconitate + H2O (R01325, EC 4.2.1.3). Catalysed by aconitate hydratase A / 2-methylisocitrate dehydratase: acnA (PE074_08215). Then: Isocitrate <=> cis-Aconitate + H2O (R01900, EC 4.2.1.3). Catalysed by aconitate hydratase A / 2-methylisocitrate dehydratase: acnA. Alternatively: Citrate <=> Isocitrate (R01324, EC 4.2.1.3). Catalysed by aconitate hydratase A / 2-methylisocitrate dehydratase: acnA.
3. Isocitrate => 2-Oxoglutarate. Isocitrate + NADP+ <=> Oxalosuccinate + NADPH + H+ (R01899, EC 1.1.1.42). Catalysed by isocitrate dehydrogenase: PE074_04495. Then: Oxalosuccinate <=> 2-Oxoglutarate + CO2 (R00268, EC 1.1.1.42). Catalysed by isocitrate dehydrogenase: PE074_04495. Alternatively: Isocitrate + NADP+ <=> 2-Oxoglutarate + CO2 + NADPH + H+ (R00267, EC 1.1.1.42). Catalysed by isocitrate dehydrogenase: PE074_04495.
4. 2-Oxoglutarate + Enzyme N6-(lipoyl)lysine => [Dihydrolipoyllysine-residue succinyltransferase] S-succinyldihydrolipoyllysine. 2-Oxoglutarate + Thiamin diphosphate <=> 3-Carboxy-1-hydroxypropyl-ThPP + CO2 (R00621, EC 1.2.4.2). Catalysed by 2-oxoglutarate dehydrogenase E1 component: PE074_04250. Then: 3-Carboxy-1-hydroxypropyl-ThPP + Enzyme N6-(lipoyl)lysine <=> [Dihydrolipoyllysine-residue succinyltransferase] S-succinyldihydrolipoyllysine + Thiamin diphosphate (R03316, EC 1.2.4.2). Catalysed by 2-oxoglutarate dehydrogenase E1 component: PE074_04250. Alternatively: 2-Oxoglutarate + Enzyme N6-(lipoyl)lysine <=> [Dihydrolipoyllysine-residue succinyltransferase] S-succinyldihydrolipoyllysine + CO2 (R01700, EC 1.2.4.2). Catalysed by 2-oxoglutarate dehydrogenase E1 component: PE074_04250.
5. [Dihydrolipoyllysine-residue succinyltransferase] S-succinyldihydrolipoyllysine => Succinyl-CoA + Enzyme N6-(dihydrolipoyl)lysine. Succinyl-CoA + Enzyme N6-(dihydrolipoyl)lysine <=> CoA + [Dihydrolipoyllysine-residue succinyltransferase] S-succinyldihydrolipoyllysine (R02570, EC 2.3.1.61). Catalysed by 2-oxoglutarate dehydrogenase E2 component (dihydrolipoamide succinyltransferase): odhB (PE074_04255).
6. Enzyme N6-(dihydrolipoyl)lysine => Enzyme N6-(lipoyl)lysine. Enzyme N6-(dihydrolipoyl)lysine + NAD+ <=> Enzyme N6-(lipoyl)lysine + NADH + H+ (R07618, EC 1.8.1.4). Catalysed by dihydrolipoyl dehydrogenase: lpdA (PE074_04260), lpdA (PE074_08515).
7. Succinyl-CoA <=> Succinate. Succinyl-CoA + Acetate <=> Acetyl-CoA + Succinate (R10343, EC 2.8.3.18). Catalysed by succinyl-CoA:acetate CoA-transferase: PE074_00025.
8. Succinate <=> Fumarate. Quinone + Succinate <=> Hydroquinone + Fumarate (R02164, EC 1.3.5.1). Catalysed by succinate dehydrogenase flavoprotein subunit: sdhA (PE074_04110); succinate dehydrogenase iron-sulfur subunit: PE074_04105; succinate dehydrogenase cytochrome b subunit: sdhC (PE074_04120); succinate dehydrogenase membrane anchor subunit: sdhD (PE074_04115).
9. Fumarate <=> (S)-Malate. (S)-Malate <=> Fumarate + H2O (R01082, EC 4.2.1.2). Catalysed by fumarate hydratase, class I: PE074_05595; fumarate hydratase, class II: fumC (PE074_07120).
10. (S)-Malate => Oxaloacetate. (S)-Malate + Quinone <=> Oxaloacetate + Hydroquinone (R00361, EC 1.1.5.4). Catalysed by malate dehydrogenase (quinone): mqo (PE074_09050).

[Reaction sequence 3]
1. D-Fructose 6-phosphate + D-Glyceraldehyde 3-phosphate <=> D-Erythrose 4-phosphate + D-Xylulose 5-phosphate (R01067, EC 2.2.1.1). Catalysed by transketolase: tkt (PE074_08470).
2. D-Erythrose 4-phosphate + D-Fructose 6-phosphate <=> Sedoheptulose 7-phosphate + D-Glyceraldehyde 3-phosphate. Sedoheptulose 7-phosphate + D-Glyceraldehyde 3-phosphate <=> D-Erythrose 4-phosphate + D-Fructose 6-phosphate (R08575, EC 2.2.1.2). Catalysed by transaldolase: tal (PE074_00240).
3. Sedoheptulose 7-phosphate + D-Glyceraldehyde 3-phosphate <=> D-Ribose 5-phosphate + D-Xylulose 5-phosphate (R01641, EC 2.2.1.1). Catalysed by transketolase: tkt.
4. D-Xylulose 5-phosphate <=> D-Ribulose 5-phosphate. D-Ribulose 5-phosphate <=> D-Xylulose 5-phosphate (R01529, EC 5.1.3.1). Catalysed by ribulose-phosphate 3-epimerase: rpe (PE074_04695).
5. D-Ribulose 5-phosphate <=> D-Ribose 5-phosphate. D-Ribose 5-phosphate <=> D-Ribulose 5-phosphate (R01056, EC 5.3.1.6). Catalysed by ribose 5-phosphate isomerase A: rpiA (PE074_03285).

[Reaction sequence 4 (genes listed for only part of it)]
1. Oxaloacetate + Propanoyl-CoA <=> 2-Methylcitrate. 2-Methylcitrate + CoA <=> Propanoyl-CoA + Oxaloacetate + H2O (R00931, EC 2.3.3.5). Catalysed by 2-methylcitrate synthase: prpC.
2. 2-Methylcitrate => 2-Methyl-trans-aconitate. Reaction R11263. No gene is listed for this step.
3. 2-Methyl-trans-aconitate => (Z)-But-2-ene-1,2,3-tricarboxylate. Reaction R11264. No gene is listed for this step.
Alternative to steps 2-3: 2-Methylcitrate => (Z)-But-2-ene-1,2,3-tricarboxylate. 2-Methylcitrate <=> (Z)-But-2-ene-1,2,3-tricarboxylate + H2O (R04424, EC 4.2.1.79). Catalysed by 2-methylcitrate dehydratase: PE074_01900.
4. (Z)-But-2-ene-1,2,3-tricarboxylate <=> (2S,3R)-3-Hydroxybutane-1,2,3-tricarboxylate. (2S,3R)-3-Hydroxybutane-1,2,3-tricarboxylate <=> (Z)-But-2-ene-1,2,3-tricarboxylate + H2O (R04425, EC 4.2.1.99). Catalysed by aconitate hydratase A / 2-methylisocitrate dehydratase: acnA.
5. (2S,3R)-3-Hydroxybutane-1,2,3-tricarboxylate <=> Succinate. (2S,3R)-3-Hydroxybutane-1,2,3-tricarboxylate <=> Pyruvate + Succinate (R00409, EC 4.1.3.30). Catalysed by methylisocitrate lyase: prpB (PE074_01910).
6. Succinate <=> Fumarate. Reaction R02164 (sdhA, PE074_04105, sdhC, sdhD), as in step 8 of reaction sequence 2.
7. Fumarate <=> (S)-Malate. Reaction R01082 (PE074_05595, fumC), as in step 9 of reaction sequence 2.
8. (S)-Malate => Oxaloacetate. Reaction R00361 (mqo), as in step 10 of reaction sequence 2.

[Reaction sequence 5]
1. L-Serine => O-Acetyl-L-serine. L-Serine + Acetyl-CoA <=> O-Acetyl-L-serine + CoA (R00586, EC 2.3.1.30). Catalysed by serine O-acetyltransferase: cysE (PE074_07315).
2. O-Acetyl-L-serine + Hydrogen sulfide => L-Cysteine. O-Acetyl-L-serine + Hydrogen sulfide <=> L-Cysteine + Acetate (R00897, EC 2.5.1.47). Catalysed by cysteine synthase: cysK (PE074_01230).

[Reaction sequence 6 (genes listed for only part of it)]
1. CO2 + D-Ribulose 1,5-bisphosphate => 3-Phospho-D-glycerate. Reaction R00024. No gene is listed for this step.
2. 3-Phospho-D-glycerate <=> 3-Phospho-D-glyceroyl phosphate. Reaction R01512 (PE074_03630), as in step 7 of reaction sequence 1.
3. 3-Phospho-D-glyceroyl phosphate <=> D-Glyceraldehyde 3-phosphate. Reaction R01061 (gap), as in step 6 of reaction sequence 1.
4. D-Glyceraldehyde 3-phosphate <=> Glycerone phosphate. Reaction R01015 (tpiA), as in step 5 of reaction sequence 1.
5. D-Glyceraldehyde 3-phosphate + Glycerone phosphate <=> D-Fructose 1,6-bisphosphate. Reaction R01068 (fbaA), as in step 4 of reaction sequence 1.
6. D-Fructose 1,6-bisphosphate => D-Fructose 6-phosphate. D-Fructose 1,6-bisphosphate + H2O <=> D-Fructose 6-phosphate + Orthophosphate (R00762, EC 3.1.3.11). Catalysed by fructose-1,6-bisphosphatase I: PE074_07385.
7. D-Fructose 6-phosphate + D-Glyceraldehyde 3-phosphate <=> D-Erythrose 4-phosphate + D-Xylulose 5-phosphate. Reaction R01067 (tkt), as in step 1 of reaction sequence 3.
8. D-Erythrose 4-phosphate + Glycerone phosphate => Sedoheptulose 1,7-bisphosphate. Sedoheptulose 1,7-bisphosphate <=> Glycerone phosphate + D-Erythrose 4-phosphate (R01829, EC 4.1.2.13). Catalysed by fructose-bisphosphate aldolase, class II: fbaA.
9. From the product of step 7: D-Erythrose 4-phosphate + D-Fructose 6-phosphate <=> Sedoheptulose 7-phosphate + D-Glyceraldehyde 3-phosphate. Reaction R08575 (tal), as in step 2 of reaction sequence 3.
10. From the product of step 8: Sedoheptulose 1,7-bisphosphate => Sedoheptulose 7-phosphate. Reaction R01845. No gene is listed for this step.
11. Sedoheptulose 7-phosphate + D-Glyceraldehyde 3-phosphate <=> D-Ribose 5-phosphate + D-Xylulose 5-phosphate. Reaction R01641 (tkt), as in step 3 of reaction sequence 3.
12. D-Ribose 5-phosphate <=> D-Ribulose 5-phosphate. Reaction R01056 (rpiA), as in step 5 of reaction sequence 3.
13. From the product of step 11: D-Xylulose 5-phosphate <=> D-Ribulose 5-phosphate. Reaction R01529 (rpe), as in step 4 of reaction sequence 3.
14. D-Ribulose 5-phosphate => D-Ribulose 1,5-bisphosphate. Reaction R01523. No gene is listed for this step.

[Reaction sequence 7 (genes listed for only part of it)]
1. 3-Phospho-D-glycerate => 3-Phosphonooxypyruvate. 3-Phospho-D-glycerate + NAD+ <=> 3-Phosphonooxypyruvate + NADH + H+ (R01513, EC 1.1.1.95). Catalysed by D-3-phosphoglycerate dehydrogenase / 2-oxoglutarate reductase: serA (PE074_05175).
2. 3-Phosphonooxypyruvate => O-Phospho-L-serine. O-Phospho-L-serine + 2-Oxoglutarate <=> 3-Phosphonooxypyruvate + L-Glutamate (R04173, EC 2.6.1.52). Catalysed by phosphoserine aminotransferase: serC (PE074_06990).
3. O-Phospho-L-serine => L-Serine. Reaction R00582. No gene is listed for this step.

[Further reactions]
Acetyl-CoA => Malonyl-CoA. ATP + Acetyl-CoA + HCO3- <=> ADP + Orthophosphate + Malonyl-CoA (R00742, EC 6.4.1.2). Catalysed by acetyl-CoA carboxylase, biotin carboxylase subunit: accC (PE074_09680); acetyl-CoA carboxylase carboxyl transferase subunit alpha: PE074_06240; acetyl-CoA carboxylase carboxyl transferase subunit beta: accD (PE074_09705); acetyl-CoA carboxylase biotin carboxyl carrier protein: accB (PE074_09675).
Pyruvate => Oxaloacetate. ATP + Pyruvate + HCO3- <=> ADP + Orthophosphate + Oxaloacetate (R00344, EC 6.4.1.1). Catalysed by pyruvate carboxylase: PE074_07580.
Hydrogen peroxide => Oxygen. 2 Hydrogen peroxide <=> Oxygen + 2 H2O (R00009, EC 1.11.1.6). Catalysed by catalase: PE074_02425.
Glycine => L-Serine. 5,10-Methylenetetrahydrofolate + Glycine + H2O <=> Tetrahydrofolate + L-Serine (R00945, EC 2.1.2.1). Catalysed by glycine hydroxymethyltransferase: PE074_09595.
Glycine => Ammonia. Glycine + Tetrahydrofolate + NAD+ <=> 5,10-Methylenetetrahydrofolate + Ammonia + CO2 + NADH + H+ (R01221, EC 1.4.1.27). Catalysed by dihydrolipoyl dehydrogenase: lpdA.
Acetate <=> Acetyl phosphate. ATP + Acetate <=> ADP + Acetyl phosphate (R00315, EC 2.7.2.1). Catalysed by acetate kinase: PE074_08380.
10-Formyltetrahydrofolate => 5,10-Methenyltetrahydrofolate. 5,10-Methenyltetrahydrofolate + H2O <=> 10-Formyltetrahydrofolate + H+ (R01655, EC 3.5.4.9). Catalysed by methylenetetrahydrofolate dehydrogenase (NADP+) / methenyltetrahydrofolate cyclohydrolase: folD (PE074_09840).
5,10-Methenyltetrahydrofolate => 5,10-Methylenetetrahydrofolate. 5,10-Methylenetetrahydrofolate + NADP+ <=> 5,10-Methenyltetrahydrofolate + NADPH (R01220, EC 1.5.1.5). Catalysed by methylenetetrahydrofolate dehydrogenase (NADP+) / methenyltetrahydrofolate cyclohydrolase: folD.
2-Dehydro-3-deoxy-6-phospho-D-gluconate <=> D-Glyceraldehyde 3-phosphate + Pyruvate (R05605, EC 4.1.2.14). Catalysed by 2-dehydro-3-deoxyphosphogluconate aldolase / (4S)-4-hydroxy-2-oxoglutarate aldolase: eda (PE074_07255).
Oxaloacetate => Phosphoenolpyruvate. ATP + Oxaloacetate <=> ADP + Phosphoenolpyruvate + CO2 (R00341, EC 4.1.1.49). Catalysed by phosphoenolpyruvate carboxykinase (ATP): pckA (PE074_00645).
(S)-Malate <=> Pyruvate + CO2. (S)-Malate + NADP+ <=> Pyruvate + CO2 + NADPH + H+ (R00216, EC 1.1.1.40). Catalysed by malate dehydrogenase (oxaloacetate-decarboxylating)(NADP+): PE074_04590.
Dihydrolipoylprotein => Lipoylprotein. Dihydrolipoylprotein + NAD+ <=> Lipoylprotein + NADH + H+ (R03815, EC 1.8.1.4). Catalysed by dihydrolipoyl dehydrogenase: lpdA.
D-Ribose 5-phosphate <=> 5-Phospho-alpha-D-ribose 1-diphosphate. ATP + D-Ribose 5-phosphate <=> AMP + 5-Phospho-alpha-D-ribose 1-diphosphate (R01049, EC 2.7.6.1). Catalysed by ribose-phosphate pyrophosphokinase: PE074_09325.
Pyruvate => Acetyl-CoA. Pyruvate + CoA + NAD+ <=> Acetyl-CoA + CO2 + NADH + H+ (R00209, EC 1.2.1.104). Catalysed by pyruvate dehydrogenase E1 component: aceE (PE074_08500); dihydrolipoyl dehydrogenase: lpdA; pyruvate dehydrogenase E2 component (dihydrolipoyllysine-residue acetyltransferase): aceF (PE074_08505).
Crotonoyl-CoA => Butanoyl-CoA. Butanoyl-CoA + NAD+ <=> Crotonoyl-CoA + NADH + H+ (R01171, EC 1.3.1.44). Catalysed by enoyl-[acyl-carrier protein] reductase / trans-2-enoyl-CoA reductase (NAD+): PE074_00235.
2-Oxoglutarate => Succinyl-CoA. 2-Oxoglutarate + CoA + NAD+ <=> Succinyl-CoA + CO2 + NADH + H+ (R08549, EC 1.2.1.105). Catalysed by 2-oxoglutarate dehydrogenase E1 component: PE074_04250; dihydrolipoyl dehydrogenase: lpdA; 2-oxoglutarate dehydrogenase E2 component (dihydrolipoamide succinyltransferase): odhB.
alpha-D-Glucose 6-phosphate <=> beta-D-Fructose 6-phosphate (R02740, EC 5.3.1.9). Catalysed by glucose-6-phosphate isomerase: pgi.
L-Serine => Ammonia + Pyruvate. L-Serine <=> Pyruvate + Ammonia (R00220, EC 4.3.1.19). Catalysed by threonine dehydratase: ilvA (PE074_03680).
Formate => CO2. Formate + NAD+ <=> H+ + CO2 + NADH (R00519, EC 1.17.1.9). Catalysed by formate dehydrogenase iron-sulfur subunit: fdxH (PE074_07700); formate dehydrogenase subunit gamma: PE074_07695.

Name of this pathway: Carbon metabolism - Wohlfahrtiimonas chitiniclastica
KEGG pathway wcn01200
Class: Pathway map

Carbon metabolism is the most basic aspect of life. This map presents an overall view of central carbon metabolism, where the number of carbons is shown for each compound denoted by a circle, excluding a cofactor (CoA, CoM, THF, or THMPT) that is replaced by an asterisk. The map contains carbon utilization pathways of glycolysis (map00010), pentose phosphate pathway (map00030), and citrate cycle (map00020), and six known carbon fixation pathways (map00710 and map00720) as well as some pathways of methane metabolism (map00680). The six carbon fixation pathways are: (1) reductive pentose phosphate cycle (Calvin cycle) in plants and cyanobacteria that perform oxygenic photosynthesis, (2) reductive citrate cycle in photosynthetic green sulfur bacteria and some chemolithoautotrophs, (3) 3-hydroxypropionate bi-cycle in photosynthetic green nonsulfur bacteria, two variants of 4-hydroxybutyrate pathways in Crenarchaeota called (4) hydroxypropionate-hydroxybutyrate cycle and (5) dicarboxylate-hydroxybutyrate cycle, and (6) reductive acetyl-CoA pathway in methanogenic bacteria.

[Modules complete in this genome]
Cysteine biosynthesis, serine => cysteine (M00021)
Citrate cycle, first carbon oxidation, oxaloacetate => 2-oxoglutarate (M00010)
Citrate cycle, second carbon oxidation, 2-oxoglutarate => oxaloacetate (M00011)
Glycolysis, core module involving three-carbon compounds (M00002)
PRPP biosynthesis, ribose-5P => PRPP (M00005)
Glycolysis (Embden-Meyerhof pathway), glucose => pyruvate (M00001)
Pentose phosphate pathway, non-oxidative phase, fructose-6P => ribose-5P (M00007)
Citrate cycle (TCA cycle, Krebs cycle) (M00009)
Pyruvate oxidation, pyruvate => acetyl-CoA (M00307)
Methylcitrate cycle (M00982)
